KBase model GCF_001553935.1: Arginine and proline metabolism
Organism: Actinomyces oris
18 reactions and 14 genes.
The model file names no subsystems; reactions are grouped by the subsystem or pathway that their identifiers have in BiGG, VMH, KEGG or MetaCyc, so a group may be only a fragment of its pathway.

- H2O + L-Arginine -> NH3 + Citrulline in the cytosol. L-Arginine iminohydrolase (EC 3.5.3.6), encoded by AXE84_RS10930 and AXE84_RS07310.
- FAD + L-Proline <-> FADH2 + 1-Pyrroline-5-carboxylate in the cytosol. Proline dehydrogenase (EC 1.5.99.8), encoded by AXE84_RS11995.
- NADP + L-Proline <-> NADPH + 2 H+ + 1-Pyrroline-5-carboxylate in the cytosol. L-Proline:NADP+ 5-oxidoreductase (EC 1.5.1.2), encoded by AXE84_RS09045.
- NAD + L-Proline <-> NADH + 2 H+ + 1-Pyrroline-5-carboxylate in the cytosol. L-Proline:NAD+ 5-oxidoreductase (EC 1.5.1.2), encoded by AXE84_RS09045.
- 2-Oxoglutarate + N-Acetylornithine <-> L-Glutamate + 2-Acetamido-5-oxopentanoate in the cytosol. N2-Acetyl-L-ornithine:2-oxoglutarate aminotransferase (EC 2.6.1.11), encoded by AXE84_RS09925.
- ATP + L-Glutamate <-> ADP + L-Glutamyl 5-phosphate in the cytosol. ATP:L-glutamate 5-phosphotransferase (EC 2.7.2.11), encoded by AXE84_RS00080.
- NADPH + H+ + L-Glutamyl 5-phosphate -> NADP + Phosphate + L-Glutamate5-semialdehyde in the cytosol. L-glutamate-5-semialdehyde:NADP+ 5-oxidoreductase (phosphorylating) (EC 1.2.1.41), encoded by AXE84_RS00075.
- L-Glutamate5-semialdehyde -> H2O + H+ + 1-Pyrroline-5-carboxylate in the cytosol. L-glutamate 5-semialdehyde dehydratase (spontaneous), no gene assigned.
- H2O + NAD + L-Glutamate5-semialdehyde -> NADH + L-Glutamate + 2 H+ in the cytosol. L-Glutamate 5-semialdehyde:NAD+ oxidoreductase (EC 1.2.1.88, 1.5.1.12), encoded by AXE84_RS11995.
- Acetyl-CoA + L-Glutamate -> CoA + H+ + N-Acetyl-L-glutamate in the cytosol. Acetyl-CoA:L-glutamate N-acetyltransferase (EC 2.3.1.1), encoded by AXE84_RS02440 and AXE84_RS09915.
- L-Glutamate + N-Acetylornithine <-> Ornithine + N-Acetyl-L-glutamate in the cytosol. N2-Acetyl-L-ornithine:L-glutamate N-acetyltransferase (EC 2.3.1.35), encoded by AXE84_RS09915.
- Ornithine + Carbamoylphosphate -> Phosphate + H+ + Citrulline in the cytosol. Carbamoyl-phosphate:L-ornithine carbamoyltransferase (EC 2.1.3.3), encoded by AXE84_RS10925.
- Ornithine + H+ -> CO2 + Putrescine in the cytosol. L-ornithine carboxy-lyase (putrescine-forming) (EC 4.1.1.17), no gene assigned.
- ATP + N-Acetyl-L-glutamate <-> ADP + n-acetylglutamyl-phosphate in the cytosol. ATP:N-acetyl-L-glutamate 5-phosphotransferase (EC 2.7.2.8), encoded by AXE84_RS09920.
- NADPH + H+ + n-acetylglutamyl-phosphate -> NADP + Phosphate + 2-Acetamido-5-oxopentanoate in the cytosol. N-acetyl-L-glutamate-5-semialdehyde:NADP+ 5-oxidoreductase (phosphrylating) (EC 1.2.1.38), encoded by AXE84_RS09910.
- FAD + trans-4-Hydroxy-L-proline <-> FADH2 + 3-Hydroxy-L-1-pyrroline-5-carboxylate in the cytosol. trans-4-Hydroxy-L-proline:(acceptor) oxidoreductase (EC 1.5.-.-), encoded by AXE84_RS11995.
- H2O + NADP + 4-Aminobutanal -> NADPH + 2 H+ + GABA in the cytosol. 4-Aminobutyraldehyde:NAD+ oxidoreductase (EC 1.2.1.3), encoded by AXE84_RS02545.
- H2O + NAD + 4-Aminobutanal -> NADH + 2 H+ + GABA in the cytosol. 4-aminobutanal:NAD+ 1-oxidoreductase (EC 1.2.1.-, 1.2.1.19, 1.2.1.3), encoded by AXE84_RS02545 or AXE84_RS02540.